One subsystem of Path2Models BMID000000141164, a genome-scale metabolic model of Francisella tularensis subsp. tularensis (strain FSC 198): 3 reactions and 1 gene.
The model assigns no subsystems; reactions are grouped by the KEGG pathway of their KEGG reaction, so a group may be only a fragment of its pathway. Arrows are two-way because the pipeline did not curate directions.

- 3-methyl-2-oxobutanoate + L-glutamate <-> L-valine zwitterion + 2-oxoglutarate in the intracellular. L-Valine:2-oxoglutarate aminotransferase (EC 2.6.1.42, 2.6.1.6), encoded by FTF0251.
- 2-oxoglutarate + L-isoleucine zwitterion <-> (S)-3-methyl-2-oxovalerate + L-glutamate in the intracellular. L-Isoleucine:2-oxoglutarate aminotransferase (EC 2.6.1.42, 2.6.1.67), encoded by FTF0251.
- 4-methyl-2-oxopentanoate + L-glutamate <-> L-leucine zwitterion + 2-oxoglutarate in the intracellular. L-Leucine:2-oxoglutarate aminotransferase (EC 2.6.1.42, 2.6.1.6, 2.6.1.67), encoded by FTF0251.

Subsystem: Glucosinolate biosynthesis